One subsystem of AGORA2 Ruminiclostridium sp KB18, a genome-scale metabolic model of Ruminiclostridium sp KB18, version 2.01: 4 reactions and 3 genes.

1. N-acetylglutamate synthase, EC 2.3.1.1
   Acetyl-CoA + L-glutamate => N-acetyl-L-glutamate(2-) + Coenzyme A + proton  (cytosol)
   Genes: A4V00_RS00555

2. N-acetyl-g-glutamyl-phosphate reductase, EC 1.2.1.38
   2-acetamido-5-oxopentanoate + Nicotinamide adenine dinucleotide phosphate + hydrogenphosphate <=> N-acetyl-L-gamma-glutamyl phosphate(3-) + proton + Nicotinamide adenine dinucleotide phosphate - reduced  (cytosol)
   Genes: A4V00_RS00560

3. L-Glutamate 5-Semialdehyde Dehydratase (Spontaneous)
   L-Glutamate 5-semialdehyde => 1-Pyrroline-5-carboxylate + Water + proton  (cytosol)

4. ornithine carbamoyltransferase, EC 2.1.3.3
   Carbamoyl phosphate + Ornithine <=> L-citrulline + proton + hydrogenphosphate  (cytosol)
   Genes: A4V00_RS00535

Genes: A4V00_RS00555, A4V00_RS00560, A4V00_RS00535

Subsystem: Urea cycle